One subsystem of Model Exported from COBRA Toolbox (emilpaulitz/PCM), a genome-scale metabolic model of an organism or community that the file does not name: 6 reactions and 3 genes.

1. ATP:carbamate phosphotransferase, EC 6.3.5.5
   Adenosine 5-triphosphate + Carbamate -> Adenosine 5-diphosphate + H+, proton + Carbamoyl phosphate  (chloroplast)
   Genes: ATYo_0_1G36900

2. ATP:carbamate phosphotransferase (reversible), EC 6.3.5.5
   Adenosine 5-diphosphate + H+, proton + Carbamoyl phosphate -> Adenosine 5-triphosphate + Carbamate  (chloroplast)
   Genes: ATYo_0_1G36900

3. ATP:carbamate phosphotransferase, EC 6.3.5.5
   Adenosine 5-triphosphate + Carbamate -> Adenosine 5-diphosphate + H+, proton + Carbamoyl phosphate  (chloroplast)
   Genes: ATYo_0_3G36730

4. ATP:carbamate phosphotransferase (reversible), EC 6.3.5.5
   Adenosine 5-diphosphate + H+, proton + Carbamoyl phosphate -> Adenosine 5-triphosphate + Carbamate  (chloroplast)
   Genes: ATYo_0_3G36730

5. Carbamoyl-phosphate:L-ornithine carbamoyltransferase, EC 2.1.3.3
   L-Ornithine + Carbamoyl phosphate -> Orthophosphate + L-Citrulline  (chloroplast)
   Genes: ATYo_0_1G67700

6. Carbamoyl-phosphate:L-ornithine carbamoyltransferase (reversible), EC 2.1.3.3
   Orthophosphate + L-Citrulline -> L-Ornithine + Carbamoyl phosphate  (chloroplast)
   Genes: ATYo_0_1G67700

Subsystem: MetaCyc:L-citrulline degradation